Path2Models BMID000000140394: Pentose and glucuronate interconversions
Organism: Heliobacterium modesticaldum (strain ATCC 51547 / Ice1)
4 reactions and 5 genes.
The model assigns no subsystems; reactions are grouped by the KEGG pathway of their KEGG reaction, so a group may be only a fragment of its pathway. Arrows are two-way because the pipeline did not curate directions.

1. D-Ribulose-5-phosphate 3-epimerase, EC 5.1.3.1
   D-xylulose 5-phosphate(2-) <-> D-ribulose 5-phosphate(2-)  (intracellular)
   Genes: HM1_2140 or MetaCyc_GI46_2132_MONOMER
   KEGG R01529

2. UTP:alpha-D-glucose-1-phosphate uridylyltransferase, EC 2.7.7.9
   H(+) + diphosphate(3-) + UDP-D-glucose(2-) <-> H(+) + UTP (3-) + alpha-D-glucose 1-phosphate(2-)  (intracellular)
   Genes: HM1_1115 or MetaCyc_GI46_854_MONOMER
   KEGG R00289

3. UDP-glucose:NAD+ 6-oxidoreductase, EC 1.1.1.22
   H2O + UDP-D-glucose(2-) + 2 NAD(+) <-> 3 H(+) + 2 NADH(2-) + UDP-alpha-D-glucuronate(3-)  (intracellular)
   KEGG R00286

4. L-ribulose-5-phosphate 4-epimerase, EC 5.1.3.4
   D-xylulose 5-phosphate(2-) <-> L-ribulose 5-phosphate(2-)  (intracellular)
   Genes: MetaCyc_GI46_1717_MONOMER
   KEGG R05850